Cysteine and methionine metabolism in Staphylococcus aureus subsp. aureus COL
Subsystem of Staphylococcus aureus subsp. aureus COL (ModelSEED/ProjectNotebooks), a genome-scale metabolic model of Staphylococcus aureus subsp. aureus COL. It holds 14 reactions and 11 genes.
The model file names no subsystems; reactions are grouped by the subsystem or pathway that their identifiers have in BiGG, VMH, KEGG or MetaCyc, so a group may be only a fragment of its pathway.

- O-Succinyl-L-homoserine + H2O → NH3 + H+ + Succinate + 2-Oxobutyrate in the cytosol. O-Succinyl-L-homoserine succinate-lyase (adding cysteine) (EC 2.5.1.48, 4.3.1.-), encoded by peg_889.
- S-Adenosyl-homocysteine + H2O ⇌ S-Ribosylhomocysteine + Adenine in the cytosol. S-Adenosyl-L-homocysteine homocysteinylribohydrolase (EC 3.2.2.9), encoded by peg_1488.
- 5-Methylthioadenosine + H2O ⇌ 5-Methylthio-D-ribose + Adenine in the cytosol. Methylthioadenosine methylthioribohydrolase (EC 3.2.2.16, 3.2.2.9), encoded by peg_1488.
- 5-Methyltetrahydropteroyltri-L-glutamate + Homocysteine ⇌ L-Methionine + Tetrahydropteroyltri-L-glutamate in the cytosol. 5-Methyltetrahydropteroyltri-L-glutamate:L-homocysteine (EC 2.1.1.14), encoded by peg_886.
- trdox + L-Methionine + H2O ⇌ L-Methionine S-oxide + trdrd in the cytosol. L-methionine:oxidized-thioredoxin S-oxidoreductase (EC 1.8.4.13, 1.8.4.14), encoded by peg_2169.
- L-Methionine + H2O + ATP → PPi + S-Adenosyl-L-methionine + Phosphate in the cytosol. ATP:L-methione S-adenosyltransferase (EC 2.5.1.6), encoded by peg_501.
- S-Adenosyl-L-methionine + H+ → CO2 + S-Adenosylmethioninamine in the cytosol. S-Adenosyl-L-methionine carboxy-lyase (EC 4.1.1.50), encoded by GAP.
- S-Adenosylmethioninamine + Putrescine ⇌ 5-Methylthioadenosine + H+ + Spermidine in the cytosol. S-Adenosylmethioninamine:putrescine 3-aminopropyltransferase (EC 2.5.1.16), encoded by GAP.
- 5-Methyltetrahydrofolate + Homocysteine ⇌ Tetrahydrofolate + L-Methionine in the cytosol. 5-Methyltetrahydrofolate:L-homocysteine S-methyltransferase (EC 2.1.1.13), encoded by GAP.
- L-Serine + Acetyl-CoA → O-Acetyl-L-serine + CoA in the cytosol. serine O-acetyltransferase (EC 2.3.1.30), encoded by peg_1028.
- O-Acetyl-L-serine + H2S → L-Cysteine + H+ + Acetate in the cytosol. O3-Acetyl-L-serine acetate-lyase (adding hydrogen sulfide) (EC 2.5.1.47, 2.5.1.65), encoded by peg_1012.
- L-Cysteine + O-Acetyl-L-homoserine ⇌ H+ + Cystathionine + Acetate in the cytosol. O-Acetyl-L-homoserine succinate-lyase (adding cysteine) (EC 2.5.1.48), encoded by peg_889.
- L-Cysteine + H2O → NH3 + H2S + Pyruvate in the cytosol. L-Cysteine L-homocysteine-lyase (deaminating) (EC 4.1.99.1, 4.4.1.1, 4.4.1.28), encoded by peg_958 or peg_888.
- Acetyl-CoA + L-Homoserine → CoA + O-Acetyl-L-homoserine in the cytosol. Acetyl-CoA:L-homoserine O-acetyltransferase (EC 2.3.1.31), encoded by peg_31.